Zeatin biosynthesis in Micrococcus luteus (strain ATCC 4698 / DSM 20030 / JCM 1464 / NBRC 3333 / NCIMB 9278 / NCTC 2665 / VKM Ac-2230)
Subsystem of Path2Models BMID000000140451, a genome-scale metabolic model of Micrococcus luteus (strain ATCC 4698 / DSM 20030 / JCM 1464 / NBRC 3333 / NCIMB 9278 / NCTC 2665 / VKM Ac-2230). It holds 1 reaction and 1 gene.
The model assigns no subsystems; reactions are grouped by the KEGG pathway of their KEGG reaction, so a group may be only a fragment of its pathway. Arrows are two-way because the pipeline did not curate directions.

- Dimethylallyl diphosphate + polynucleotide <=> diphosphate(3-) + tRNA containing 6-isopentenyladenosine in the intracellular. delta2-isopentenyl-diphosphate:tRNA isopentenyltransferase (EC 2.5.1.75, 2.5.1.8), encoded by Mlut_07260.